Cardiolipin Biosynthesis CL(i-12:0/13:0/13:0/14:0) (SMP0305715)

Organism: Mus musculus
Category: Metabolite Pathway / Metabolic

Summary
Cardiolipin (CL) is an important component of the inner mitochondrial membrane where it constitutes about 20% of the total lipid composition. It is essential for the optimal function of numerous enzymes that are involved in mitochondrial energy metabolism (Wikipedia). Cardiolipin biosynthesis occurs mainly in the mitochondria, but there also exists an alternative synthesis route for CDP-diacylglycerol that takes place in the endoplasmic reticulum. This second route may supplement this pathway. All membrane-localized enzymes are coloured dark green in the image. First, dihydroxyacetone phosphate (or glycerone phosphate) from glycolysis is used by the cytosolic enzyme glycerol-3-phosphate dehydrogenase [NAD(+)] to synthesize sn-glycerol 3-phosphate. Second, the mitochondrial outer membrane enzyme glycerol-3-phosphate acyltransferase esterifies an acyl-group to the sn-1 position of sn-glycerol 3-phosphate to form 1-acyl-sn-glycerol 3-phosphate (lysophosphatidic acid or LPA). Third, the enzyme 1-acyl-sn-glycerol-3-phosphate acyltransferase converts LPA into phosphatidic acid (PA or 1,2-diacyl-sn-glycerol 3-phosphate) by esterifying an acyl-group to the sn-2 position of the glycerol backbone. PA is then transferred to the inner mitochondrial membrane to continue cardiolipin synthesis. Fourth, magnesium-dependent phosphatidate cytidylyltransferase catalyzes the conversion of PA into CDP-diacylglycerol. Fifth, CDP-diacylglycerol--glycerol-3-phosphate 3-phosphatidyltransferase synthesizes phosphatidylglycerophosphate (PGP). Sixth, phosphatidylglycerophosphatase and protein-tyrosine phosphatase dephosphorylates PGP to form phosphatidylglycerol (PG). Last, cardiolipin synthase catalyzes the synthesis of cardiolipin by transferring a phosphatidyl group from a second CDP-diacylglycerol to PG. It requires a divalent metal cation cofactor.

References
PMID 3027100, PMID 3755721, PMID 3015943, PMID 1721057, PMID 16682971, PMID 16141072